MAG9 (Sahak212/metabolic_models): putrescine degradation V
Organism: an organism or community that the file does not name
3 reactions and 2 genes.

1. 3-aminopropanal:NAD+ oxidoreductase, EC 1.2.1.3, 1.1.1.70
   2 H+ + NADH + beta-Alanine <-> H2O + NAD + 3-Aminopropanal  (cytosol)
   Genes: contig_201_pilon_pilon_922847_921435

2. 4-aminobutanal:NAD+ 1-oxidoreductase, EC 1.2.1.3, 1.1.1.70
   H2O + NAD + 4-Aminobutanal -> 2 H+ + NADH + GABA  (cytosol)
   Genes: contig_201_pilon_pilon_922847_921435

3. 1-pyrroline dehydrogenase, EC 1.2.1.19, 1.5.1.35
   2 H2O + NAD + 1-Pyrroline -> 2 H+ + NADH + GABA  (cytosol)
   Genes: contig_201_pilon_pilon_922904_921459